AGORA2 Bacillus cereus HuB1 1: Valine, leucine, and isoleucine metabolism
Organism: Bacillus cereus HuB1 1
45 reactions and 62 genes.

reaction | equation | compartment | EC | gene rule | PMID
(S)-2-methylbutanoyl-CoA:enzyme N6-(dihydrolipoyl)lysine S-(2-methylbutanoyl)transferase | 2-methylbutanoyl-CoA(4-) + dihydrolipoamide ⇌ S-(2-Methylbutanoyl)-dihydrolipoamide + Coenzyme A | cytosol | 2.3.1.168 | IGE_RS07835 | -
3-methylbutanoyl-CoA:enzyme N6-(dihydrolipoyl)lysine | dihydrolipoamide + Isovaleryl-CoA ⇌ S-(2-Methylbutanoyl)-dihydrolipoamide + Coenzyme A | cytosol | 2.3.1.168 | IGE_RS07835 | -
LPAMMBT2 | 2-Methyl-1-hydroxybutyl-TPP + lipoamide ⇌ S-(2-Methylbutanoyl)-dihydrolipoamide + Thiamine diphosphate | cytosol | 1.2.4.4 | IGE_RS07825 and IGE_RS07830 | -
Branched-chain alpha-keto acid dehydrogenase, E1 component, beta subunit (EC 1.2.4.4) | 3-methyl-2-oxobutanoate + proton + Thiamine diphosphate → 2-Methyl-1-hydroxypropyl-TPP + Carbon dioxide | cytosol | 1.2.4.4 | IGE_RS07830 and IGE_RS07825 | -
LPAMMPT | 2-Methyl-1-hydroxypropyl-TPP + lipoamide ⇌ S-(2-Methylpropanoyl)-dihydrolipoamide + Thiamine diphosphate | cytosol | 1.2.4.4 | IGE_RS07825 and IGE_RS07830 | -
2-methylpropanoyl-coa[c]:enzyme N6-(dihydrolipoyl)lysine | dihydrolipoamide + isobutyryl-CoA(4-) ⇌ S-(2-Methylpropanoyl)-dihydrolipoamide + Coenzyme A | cytosol | 2.3.1.168 | IGE_RS07835 | -
3 methyl 2 oxopentanoate decarboxylase | 3-methyl-2-oxopentanoate + proton + Thiamine diphosphate → 2-Methyl-1-hydroxybutyl-TPP + Carbon dioxide | cytosol | 1.2.4.4 | IGE_RS07825 and IGE_RS07830 | -
4-methyl-2-oxopentanoate decarboxylase | 4-methyl-2-oxopentanoate + proton + Thiamine diphosphate → 3-Methyl-1-hydroxybutyl-TPP + Carbon dioxide | cytosol | 1.2.4.4 | IGE_RS07830 and IGE_RS07825 | -
LPAMMBT | 3-Methyl-1-hydroxybutyl-TPP + lipoamide ⇌ S-(3-Methylbutanoyl)-dihydrolipoamide + Thiamine diphosphate | cytosol | 1.2.4.4 | IGE_RS07825 and IGE_RS07830 | -
(S)-2-Aceto-2-hydroxybutanoate pyruvate-lyase (carboxylating) | 2-Oxobutanoate + Hydroxy ethyl Thiamin diphosphate ⇌ (S)-2-Aceto-2-hydroxybutanoate + Thiamine diphosphate | cytosol | 2.2.1.6 | 1053207.3.3890_7.peg or 1053207.3.3891_6.peg or 1053207.3.4275_7.peg or 1053207.3.4276_6.peg | -
(S)-2-Aceto-2-hydroxybutanoate isomerase | (S)-2-Aceto-2-hydroxybutanoate ⇌ (R)-3-Hydroxy-3-methyl-2-oxopentanoate | cytosol | 1.1.1.86, 5.4.99.3 | (IGE_RS20965 or IGE_RS19080 or WP_001151742.1) or (IGE_RS19080 or IGE_RS20965 or WP_001151742.1) | -
(R)-2,3-Dihydroxy-3-methylpentanoate:NADP+ oxidoreductase | (R)-2,3-Dihydroxy-3-methylpentanoate + Nicotinamide adenine dinucleotide phosphate ⇌ (R)-3-Hydroxy-3-methyl-2-oxopentanoate + proton + Nicotinamide adenine dinucleotide phosphate - reduced | cytosol | 1.1.1.86 | (WP_001151742.1 or IGE_RS20965 or IGE_RS19080) or (WP_001151742.1 or IGE_RS20965 or IGE_RS19080) | -
ketol-acid reductoisomerase (2-Acetolactate) | (S)-2-Aceto-2-hydroxybutanoate + proton + Nicotinamide adenine dinucleotide phosphate - reduced ⇌ (R)-2,3-Dihydroxy-3-methylpentanoate + Nicotinamide adenine dinucleotide phosphate | cytosol | 1.1.1.86 | 1053207.3.4274.peg | -
Dihydroxy-acid dehydratase (2,3-dihydroxy-3-methylpentanoate) | (R)-2,3-Dihydroxy-3-methylpentanoate → 3-methyl-2-oxopentanoate + Water | cytosol | 4.2.1.9 | 1053207.3.3888.peg | -
Isoleucine Transaminase | 2-Oxoglutarate + L-isoleucine ⇌ 3-methyl-2-oxopentanoate + L-glutamate | cytosol | 2.6.1.42 | 1053207.3.3892_18.peg or 1053207.3.4277_18.peg | -
Leucine Transaminase | 2-Oxoglutarate + L-leucine ⇌ 4-methyl-2-oxopentanoate + L-glutamate | cytosol | 2.6.1.42, 2.6.1.6, 2.6.1.67 | 1053207.3.3892_18.peg or 1053207.3.4277_18.peg | -
Valine Transaminase | 2-Oxoglutarate + L-valine ⇌ 3-methyl-2-oxobutanoate + L-glutamate | cytosol | 2.6.1.42, 2.6.1.6 | 1053207.3.3892_18.peg or 1053207.3.4277_18.peg | -
3-methyl-2-oxobutanoate synthase | 3-Carboxy-3-hydroxy-4-methylpentanoate + Coenzyme A + proton ⇌ 3-methyl-2-oxobutanoate + Acetyl-CoA + Water | cytosol | 2.3.3.13, 4.1.3.12 | 1053207.3.4273.peg | -
pyruvatethiamin diphosphate acetaldehydetransferase | proton + Pyruvate + Thiamine diphosphate → Carbon dioxide + Hydroxy ethyl Thiamin diphosphate | cytosol | 2.2.1.6 | IGE_RS16295 or ((IGE_RS20975 or IGE_RS19090) and (WP_000822952.1 or IGE_RS20970 or IGE_RS19085)) or IGE_RS23340 or (IGE_RS08775 and IGE_RS08770) or (WP_000095868.1 or WP_002153104.1 or WP_000103523.1) or IGE_RS16295 | -
2-Acetolactate pyruvate-lyase (carboxylating) | (S)-2-Acetolactate + Thiamine diphosphate ⇌ Hydroxy ethyl Thiamin diphosphate + Pyruvate | cytosol | 2.2.1.6 | 1053207.3.3890_7.peg or 1053207.3.3891_6.peg or 1053207.3.4275_7.peg or 1053207.3.4276_6.peg | -
acetolactate synthase | proton + 2 Pyruvate → (S)-2-Acetolactate + Carbon dioxide | cytosol | 2.2.1.6 | WP_000103523.1 or WP_002153104.1 or WP_000095868.1 | -
(S)-2-Acetolactate isomerase | (S)-2-Acetolactate ⇌ 2-Oxo-3-hydroxyisovalerate | cytosol | 5.4.99.3, 1.1.1.86 | 1053207.3.4274.peg | -
ketol-acid reductoisomerase (2,3-dihydroxy-3-methylbutanoate) | (R)-2,3-Dihydroxy-3-methylbutanoate + Nicotinamide adenine dinucleotide phosphate ⇌ 2-Oxo-3-hydroxyisovalerate + proton + Nicotinamide adenine dinucleotide phosphate - reduced | cytosol | 1.1.1.86 | 1053207.3.4274.peg | -
ketol-acid reductoisomerase (2,3-dihydroxy-3-methylbutanoate) | (R)-2,3-Dihydroxy-3-methylbutanoate + Nicotinamide adenine dinucleotide phosphate ⇌ (S)-2-Acetolactate + proton + Nicotinamide adenine dinucleotide phosphate - reduced | cytosol | 1.1.1.86 | 1053207.3.4274.peg | -
Lipoamide synthase | S-Acetyldihydrolipoamide + Thiamine diphosphate → Hydroxy ethyl Thiamin diphosphate + lipoamide | cytosol | 1.2.4.1 | IGE_RS08770 and IGE_RS08775 | -
3-hydroxyisobutyryl-CoA hydrolase | (S)-3-Hydroxyisobutyryl-CoA + Water → 3-hydroxy-2-methylpropanoate + Coenzyme A + proton | cytosol | 3.1.2.4 | (WP_000139780.1 or IGE_RS16885) or (WP_000139780.1 or IGE_RS16885) | -
3 hydroxyisobutyrate dehydrogenase | 3-hydroxy-2-methylpropanoate + Nicotinamide adenine dinucleotide → 2-methyl-3-oxopropanoate + proton + Nicotinamide adenine dinucleotide - reduced | cytosol | 1.1.1.31 | (WP_000719400.1 or IGE_RS16900) or (WP_000486360.1 or IGE_RS03715) or (IGE_RS16900 or WP_000719400.1) | -
methylmalonate-semialdehyde dehydrogenase | 2-methyl-3-oxopropanoate + Coenzyme A + Nicotinamide adenine dinucleotide → Carbon dioxide + Nicotinamide adenine dinucleotide - reduced + Propanoyl-CoA | cytosol | 1.2.1.27 | IGE_RS27390 or IGE_RS16895 | -
(S)-2-methylbutanoyl-CoA:oxygen 2,3-oxidoreductase | 2 2-methylbutanoyl-CoA(4-) + O2 → 2 2-methylcrotonoyl-CoA(4-) + 2 Water | cytosol | 1.3.8.1 | IGE_RS02110 or IGE_RS03725 or IGE_RS16905 or IGE_RS12900 or IGE_RS02105 | -
3-Methylbutanoyl-CoA:(acceptor) 2,3-oxidoreductase | Flavin adenine dinucleotide oxidized + Isovaleryl-CoA ⇌ 3-methylbut-2-enoyl-CoA(4-) + Flavin adenine dinucleotide reduced | cytosol | 1.3.8.4 | IGE_RS15800 | -
Methylcrotonyl-CoA carboxylase | 3-methylbut-2-enoyl-CoA(4-) + ATP + Bicarbonate ⇌ trans-3-methylglutaconyl-CoA(5-) + ADP + proton + hydrogenphosphate | cytosol | 6.4.1.4 | IGE_RS15795 and IGE_RS15775 | -
(S)-3-Hydroxy-3-methylglutaryl-CoA hydro-lyase | Hydroxymethylglutaryl-CoA ⇌ trans-3-methylglutaconyl-CoA(5-) + Water | cytosol | 4.2.1.18 | IGE_RS15780 or IGE_RS15780 | -
acyl-CoA dehydrogenase (Isobutiryl-CoA) | 2 isobutyryl-CoA(4-) + O2 → 2 2-Methylprop-2-enoyl-CoA + 2 Water | cytosol | 1.3.8.1 | IGE_RS02105 or IGE_RS12900 or IGE_RS02110 or IGE_RS16905 or IGE_RS03725 | -
(2S)-alpha-Leucine 2,3-aminomutase | L-leucine ⇌ (3R)-beta-Leucine | cytosol | - | WP_001002071.1 or IGE_RS04385 or WP_000616737.1 | -
dihydroxy-acid dehydratase (2,3-dihydroxy-3-methylbutanoate) | (R)-2,3-Dihydroxy-3-methylbutanoate → 3-methyl-2-oxobutanoate + Water | cytosol | 4.2.1.9 | 1053207.3.3888.peg | -
(2R,3S)-3-methylmalate:NAD+ oxidoreductase | D-erythro-3-Methylmalate + Nicotinamide adenine dinucleotide → 2-Oxobutanoate + Carbon dioxide + Nicotinamide adenine dinucleotide - reduced | cytosol | - | 1053207.3.4272.peg | -
3-isopropylmalate dehydrogenase (EC 1.1.1.85) | 3-Carboxy-2-hydroxy-4-methylpentanoate + Nicotinamide adenine dinucleotide ⇌ 3-Carboxy-4-methyl-2-oxopentanoate + proton + Nicotinamide adenine dinucleotide - reduced | cytosol | 1.1.1.85 | 1053207.3.4272.peg | -
2-Oxo-4-methyl-3-carboxypentanoate decarboxylation | 3-Carboxy-4-methyl-2-oxopentanoate + proton → 4-methyl-2-oxopentanoate + Carbon dioxide | cytosol | 1.1.1.85 | - | -
3-isopropylmalate dehydratase | 3-Carboxy-2-hydroxy-4-methylpentanoate ⇌ 2-Isopropylmaleate + Water | cytosol | 4.2.1.33 | 1053207.3.4270_16.peg or 1053207.3.4271_15.peg | -
2-isopropylmalate hydratase | 2-Isopropylmaleate + Water ⇌ 3-Carboxy-3-hydroxy-4-methylpentanoate | cytosol | 4.2.1.33 | 1053207.3.4270_16.peg or 1053207.3.4271_15.peg | -
L-leucine:NAD+ oxidoreductase(deaminating) irreversible | Water + L-leucine + Nicotinamide adenine dinucleotide → 4-methyl-2-oxopentanoate + proton + Nicotinamide adenine dinucleotide - reduced + Ammonium | cytosol | - | IGE_RS07810 or WP_000171355.1 | -
ile-L[c]:nad[c]+ oxidoreductase(deaminating) irreversible | Water + L-isoleucine + Nicotinamide adenine dinucleotide → 3-methyl-2-oxopentanoate + proton + Nicotinamide adenine dinucleotide - reduced + Ammonium | cytosol | - | IGE_RS07810 or WP_000171355.1 | -
2-Methylacetyl-CoA thiolase | 2-methylacetoacetyl-CoA(4-) + Coenzyme A → Acetyl-CoA + Propanoyl-CoA | cytosol | 2.3.1.16 | IGE_RS02095 or (IGE_RS03720 or IGE_RS08510 or IGE_RS10455) | -
(2R,3S)-2-methylmalyl-CoA hydro-lyase (2-methylfumaryl-CoA-forming) | L-erythro-3-Methylmalyl-CoA ⇌ Water + proton + Mesaconyl-CoA | cytosol | - | WP_000406891.1 or WP_000111564.1 or WP_000914180.1 or WP_000776354.1 or IGE_RS06090 or WP_000911291.1 | -
methylmalonate-semialdehyde dehydrogenase (malonic semialdehyde) | Coenzyme A + 3-oxopropanoate + Nicotinamide adenine dinucleotide → Acetyl-CoA + Carbon dioxide + Nicotinamide adenine dinucleotide - reduced | cytosol | 1.2.1.27 | IGE_RS27390 or IGE_RS16895 | -